A KEGG organism pathway
Organism: Yersinia pseudotuberculosis 1 (Prokaryotes > Bacteria > Enterobacteria > Yersinia)
The steps and any description are KEGG's general ones. This genome's genes are matched to them by orthology.

Interactions and regulation (reference wiring, genes placed by orthology):
* ptsI activates ptsH by phosphorylation.
* ptsH activates the complex of crr + ptsG, nagE, crr, the complex of treP + crr, the complex of celB + chbB + chbA, mtlA, the complex of BZ23_1260 [manZ] + BZ23_1261 [manY] + manX, the complex of BZ23_2674 [agaV] + BZ23_2676 [agaE] + BZ23_2675 [agaW] + BZ23_2677 [agaF], BZ23_2677 [agaF] and the complex of BZ23_2181 [ulaA] + ptsN1 + BZ23_2180 [ulaB] by phosphorylation.
* The complex of crr + ptsG is linked to D-Glucose 6-phosphate (relation type not given).
* The complex of BZ23_1260 [manZ] + BZ23_1261 [manY] + manX is linked to D-Mannose 6-phosphate (relation type not given).
* nagE is linked to N-Acetyl-D-glucosamine 6-phosphate (relation type not given).
* crr is linked to Maltose 6'-phosphate/D-Glucose 6-phosphate (relation type not given).
* crr is linked to Arbutin 6-phosphate/Salicin 6-phosphate/6-Phospho-beta-D-glucosyl-(1,4)-D-glucose (relation type not given).
* BZ23_2677 [agaF] is linked to D-Galactosamine 6-phosphate (relation type not given).
* The complex of BZ23_2674 [agaV] + BZ23_2676 [agaE] + BZ23_2675 [agaW] + BZ23_2677 [agaF] is linked to N-Acetyl-D-galactosamine 6-phosphate (relation type not given).
* crr is linked to N-Acetylmuramic acid 6-phosphate (relation type not given).
* The complex of treP + crr is linked to alpha,alpha'-Trehalose 6-phosphate (relation type not given).
* mtlA is linked to D-Mannitol 1-phosphate (relation type not given).
* The complex of BZ23_2181 [ulaA] + ptsN1 + BZ23_2180 [ulaB] is linked to L-Ascorbate 6-phosphate (relation type not given).
* The complex of celB + chbB + chbA is linked to N,N'-Diacetylchitobiose 6'-phosphate/6-Phospho-beta-D-glucosyl-(1,4)-D-glucose (relation type not given).
* ptsI activates ptsH/BZ23_935 [fruB] by phosphorylation.
* ptsH/BZ23_935 [fruB] activates BZ23_937 [fruA] by phosphorylation.
* D-Glucose is linked to the complex of crr + ptsG (relation type not given).
* D-Mannose is linked to the complex of BZ23_1260 [manZ] + BZ23_1261 [manY] + manX (relation type not given).
* pfkB is linked to beta-D-Fructose 1,6-bisphosphate (relation type not given).
* N-Acetyl-D-glucosamine is linked to nagE (relation type not given).
* Maltose/D-Glucose is linked to crr (relation type not given).
* ptsP activates ptsO by phosphorylation.
* ptsO activates ptsN by phosphorylation.
* Arbutin/Salicin/Cellobiose is linked to crr (relation type not given).
* N-Acetyl-D-galactosamine is linked to the complex of BZ23_2674 [agaV] + BZ23_2676 [agaE] + BZ23_2675 [agaW] + BZ23_2677 [agaF] (relation type not given).
* D-Galactosamine is linked to BZ23_2677 [agaF] (relation type not given).
* Nitrogen is linked to ptsN (relation type not given).
* alpha,alpha-Trehalose is linked to the complex of treP + crr (relation type not given).
* N-Acetylmuramate is linked to crr (relation type not given).
* Mannitol is linked to mtlA (relation type not given).
* Ascorbate is linked to the complex of BZ23_2181 [ulaA] + ptsN1 + BZ23_2180 [ulaB] (relation type not given).
* Cellobiose/Chitobiose is linked to the complex of celB + chbB + chbA (relation type not given).

Genes:
* ptsI (BZ23_2305): phosphoenolpyruvate-protein phosphotransferase [K08483; EC 2.7.3.9]
* ptsH (BZ23_2304): phosphocarrier protein HPr [K02784]
* crr (BZ23_2306): glucose-specific phosphotransferase enzyme IIA component [K02777; EC 2.7.1.-]
* ptsG (BZ23_2043): PTS system glucose-specific EIICB component [K02779; EC 2.7.1.199]
* nagE (BZ23_654): PTS system, N-acetylglucosamine-specific IIBC component [K02804; EC 2.7.1.193]
* treP (BZ23_3132): PTS system, trehalose-specific IIBC component [K02819; EC 2.7.1.201]
* mtlA (BZ23_3552): PTS system mannitol-specific EIICBA component [K02800; EC 2.7.1.197]
* chbA (BZ23_2514): N,N'-diacetylchitobiose-specific phosphotransferase enzyme IIA component [K02759; EC 2.7.1.196, 2.7.1.205]
* chbB (BZ23_2516): N,N'-diacetylchitobiose-specific phosphotransferase enzyme IIB component [K02760; EC 2.7.1.196, 2.7.1.205]
* celB (BZ23_2515): PTS system, cellobiose-specific IIC component [K02761]
* manX (BZ23_1262): PTS system mannose-specific EIIAB component [K02794; EC 2.7.1.191]
* BZ23_1261: PTS system, mannose/fructose/sorbose, IIC component family protein [K02795]
* BZ23_1260: PTS system, mannose/fructose/sorbose, IID component family protein [K02796]
* BZ23_2677: PTS system fructose IIA component family protein [K02744; EC 2.7.1.-]
* BZ23_2674: PTS system, mannose/fructose/sorbose, IIB component family protein [K02745; EC 2.7.1.-]
* BZ23_2675: PTS system sorbose-specific iic component family protein [K02746]
* BZ23_2676: PTS system mannose/fructose/sorbose IID component family protein [K02747]
* ptsN1 (BZ23_2179): phosphotransferase enzyme II, A component [K02821; EC 2.7.1.194]
* BZ23_2180: PTS system, Lactose/Cellobiose specific IIB subunit [K02822; EC 2.7.1.194]
* BZ23_2181: PTS system sugar-specific permease component family protein [K03475]
* BZ23_935: phosphocarrier, HPr family protein [K11183; EC 2.7.1.202]
* BZ23_937: PTS system, Fru family, IIB component domain protein [K02770; EC 2.7.1.202]
* pfkB (BZ23_936): 1-phosphofructokinase [K00882; EC 2.7.1.56]
* ptsP (BZ23_2632): phosphoenolpyruvate-protein phosphotransferase [K08484; EC 2.7.3.9]
* ptsO (BZ23_3126): phosphocarrier protein NPr [K08485]
* ptsN (BZ23_3124): PTS IIA-like nitrogen-regulatory protein PtsN [K02806; EC 2.7.1.-]

Name of this pathway: Phosphotransferase system (PTS) - Yersinia pseudotuberculosis 1
KEGG pathway ypc02060
Class: Environmental Information Processing > Membrane transport

The phosphoenolpyruvate (PEP)-dependent phosphotransferase system (PTS) is a major mechanism used by bacteria for uptake of carbohydrates, particularly hexoses, hexitols, and disaccharides, where the source of energy is from PEP. The PTS consists of two general components, enzyme I (EI) and histidine phosphocarrier protein (HPr), and of membrane-bound sugar specific permeases (enzymes II). Each enzyme II (EII) complex consists of one or two hydrophobic integral membrane domains (domains C and D) and two hydrophilic domains (domains A and B). EII complexes may exist as distinct proteins or as a single multidomain protein. The PTS catalyzes the uptake of carbohydrates and their conversion into their respective phosphoesters during transport. There are four successive phosphoryl transfers in the PTS. Initial autophosphorylation of EI, using PEP as a substrate, is followed by transfer of the phosphoryl group from EI to HPr. EIIA catalyzes the self-phosphoryl transfer from HPr after which the phosphoryl group is transferred to histidine or cysteine residues of EIIB. The sugar is transported through the membrane-bound EIIC and is phosphorylated by the appropriate sugar-specific EIIB.
